Glyoxylate and dicarboxylate metabolism in an organism or community that the file does not name
Subsystem of Bacteroidota (hariszaf/metabolic_toy_model), a genome-scale metabolic model of an organism or community that the file does not name. It holds 6 reactions and 10 genes.
The model file names no subsystems; reactions are grouped by the subsystem or pathway that their identifiers have in BiGG, VMH, KEGG or MetaCyc, so a group may be only a fragment of its pathway.

1. isocitrate glyoxylate-lyase (succinate-forming) (rxn00336_c0), EC 4.1.3.1
   Isocitrate <-> Succinate + Glyoxalate  (cytosol)
   Genes: ENSB:bkfEGhECmJZ8Fmq

2. 4-hydroxy-2-oxoglutarate glyoxylate-lyase (pyruvate-forming) (rxn00328_c0), EC 4.1.3.16, 4.1.3.42
   4-Hydroxy-2-oxoglutarate <-> Pyruvate + Glyoxalate  (cytosol)
   Genes: (ENSB:Oi8RdT9KGoGRjzH or ENSB:yQsXsw3ZKRANZVZ or ENSB:6l0H4a3weimqQvb) and (ENSB:Oi8RdT9KGoGRjzH or ENSB:yQsXsw3ZKRANZVZ or ENSB:6l0H4a3weimqQvb)

3. hydrogen-peroxide:hydrogen-peroxide oxidoreductase (rxn00006_c0), EC 1.11.1.21, 1.11.1.6
   2 H2O + O2 -> 2 H2O2  (cytosol)
   Genes: ENSB:94JDtVg6yJ4fftT or ENSB:iQ8WjCO4YAsAK6v or ENSB:nPm6wvD8pvjlZ9m

4. 10-Formyltetrahydrofolate amidohydrolase (rxn00691_c0), EC 3.5.1.10
   H2O + 10-Formyltetrahydrofolate -> Formate + H+ + Tetrahydrofolate  (cytosol)
   Genes: ENSB:zaHTqFM7RTfBqLf

5. L-Glutamate:ferredoxin oxidoreductase (transaminating) (rxn12822_c0), EC 1.4.7.1
   2 L-Glutamate + 2 Oxidizedferredoxin <-> 2-Oxoglutarate + L-Glutamine + 2 H+ + 2 Reducedferredoxin  (cytosol)
   Genes: ENSB:R3LYlBhlKD10viz

6. 2-Phosphoglycolate phosphohydrolase (rxn00980_c0), EC 3.1.3.18
   H2O + 2-Phosphoglycolate -> Phosphate + Glycolate  (cytosol)
   Genes: ENSB:1kaFgoZ5K52n39M